Path2Models BMID000000142352: Citrate cycle (TCA cycle)
Organism: Pseudomonas sp. UW4
25 reactions and 35 genes.
The model assigns no subsystems; reactions are grouped by the KEGG pathway of their KEGG reaction, so a group may be only a fragment of its pathway. Arrows are two-way because the pipeline did not curate directions.

1. oxalosuccinate carboxy-lyase (2-oxoglutarate-forming) (MNXR5404_i), EC 1.1.1.41, 1.1.1.42, 4.1.1.-
   H(+) + oxalatosuccinate(3-) ⇌ CO(2) + 2-oxoglutarate  (intracellular)
   Genes: PputUW4_01821 or PputUW4_01822

2. R00621 (MNXR59171_i), EC 1.2.4.2
   2 H(+) + 2-oxoglutarate + Thiamine diphosphate ⇌ CO(2) + 3-Carboxy-1-hydroxypropyl-ThPP  (intracellular)
   Genes: PputUW4_03801 or PputUW4_02965 or PputUW4_03799 or PputUW4_03800 or PputUW4_05411

3. R03316 (MNXR59473_i), EC 1.2.4.2
   [Dihydrolipoyllysine-residue succinyltransferase] S-succinyldihydrolipoyllysine + Thiamine diphosphate ⇌ 3-Carboxy-1-hydroxypropyl-ThPP + Enzyme N6-(lipoyl)lysine  (intracellular)
   Genes: PputUW4_03801 or PputUW4_02965 or PputUW4_03799 or PputUW4_03800 or PputUW4_05411

4. R03270 (MNXR59470_i), EC 1.2.4.1
   H(+) + [Dihydrolipoyllysine-residue acetyltransferase] S-acetyldihydrolipoyllysine + Thiamine diphosphate ⇌ 2-Hydroxyethyl-ThPP + Enzyme N6-(lipoyl)lysine  (intracellular)
   Genes: PputUW4_00395 or PputUW4_04151 or PputUW4_00394 or PputUW4_02965 or PputUW4_03799 or PputUW4_05411

5. pyruvate:thiamin diphosphate acetaldehydetransferase (decarboxylating) (MNXR59103_i), EC 1.2.4.1, 2.2.1.6, 4.1.1.1
   H(+) + H(+) + pyruvate + Thiamine diphosphate ⇌ CO(2) + 2-Hydroxyethyl-ThPP  (intracellular)
   Genes: PputUW4_00395 or PputUW4_04151 or PputUW4_00877 or PputUW4_04355 or PputUW4_04612 or PputUW4_04613 or PputUW4_00394 or PputUW4_02965 or PputUW4_03799 or PputUW4_05411

6. ATP:oxaloacetate carboxy-lyase (transphosphorylating;phosphoenolpyruvate-forming) (MNXR4383_i), EC 4.1.1.49
   CO(2) + ADP + phosphoenolpyruvate ⇌ ATP + oxaloacetate  (intracellular)
   Genes: PputUW4_00211 or PputUW4_01057

7. acetyl-CoA:oxaloacetate C-acetyltransferase (thioester-hydrolysing) (MNXR1298_i), EC 2.3.3.1, 2.3.3.3, 4.1.3.7
   H2O + acetyl-CoA(4-) + oxaloacetate ⇌ H(+) + CoA + citrate  (intracellular)
   Genes: PputUW4_03806 or PputUW4_01805 or PputUW4_03343

8. citrate hydro-lyase (cis-aconitate-forming) (MNXR443_i), EC 4.2.1.3, 4.2.1.4
   H2O + cis-aconitate(3-) ⇌ citrate  (intracellular)
   Genes: PputUW4_02915 or PputUW4_03534 or PputUW4_03656

9. acetyl-CoA:oxaloacetate C-acetyltransferase [(pro-S)-carboxymethyl-forming, ADP-phosphorylating] (MNXR389_i), EC 2.3.3.8, 4.1.3.6
   CoA + citrate + ATP ⇌ acetyl-CoA(4-) + oxaloacetate + ADP + phosphate  (intracellular)
   Genes: PputUW4_03806 or PputUW4_01805 or PputUW4_03343

10. acetyl-CoA:enzyme N6-(dihydrolipoyl)lysine S-acetyltransferase (MNXR15075_i), EC 2.3.1.12
   dihydrolipoylprotein + acetyl-CoA(4-) ⇌ CoA + [Dihydrolipoyllysine-residue acetyltransferase] S-acetyldihydrolipoyllysine  (intracellular)
   Genes: PputUW4_00394 or PputUW4_00395 or PputUW4_02965 or PputUW4_03799 or PputUW4_04151 or PputUW4_05411

11. pyruvate:ferredoxin 2-oxidoreductase (CoA-acetylating) (MNXR56605_i), EC 1.2.7.-, 1.2.7.1
   H(+) + CO(2) + reduced ferredoxin + acetyl-CoA(4-) ⇌ CoA + oxidized ferredoxin + pyruvate  (intracellular)
   Genes: PputUW4_00394 or PputUW4_00395 or PputUW4_02965 or PputUW4_03799 or PputUW4_04151 or PputUW4_05411

12. 2-oxoglutarate:ferredoxin oxidoreductase (decarboxylating) (MNXR3972_i), EC 1.2.7.3
   2 H(+) + CO(2) + 2 reduced ferredoxin + succinyl-CoA(5-) ⇌ CoA + 2 oxidized ferredoxin + 2-oxoglutarate  (intracellular)
   Genes: PputUW4_02965 or PputUW4_03799 or PputUW4_03800 or PputUW4_03801 or PputUW4_05411

13. Isocitrate:NAD+ oxidoreductase (decarboxylating) (MNXR31728_i), EC 1.1.1.286, 1.1.1.41
   NAD(+) + isocitrate(3-) ⇌ NADH(2-) + CO(2) + 2-oxoglutarate  (intracellular)
   Genes: PputUW4_01821 or PputUW4_01822

14. GTP:oxaloacetate carboxy-lyase (adding GTP;phosphoenolpyruvate-forming) (MNXR55831_i), EC 4.1.1.32
   H(+) + oxaloacetate + GTP ⇌ CO(2) + GDP(2-) + phosphoenolpyruvate  (intracellular)
   Genes: PputUW4_00211 or PputUW4_01057

15. ITP:oxaloacetate carboxy-lyase (adding ITP; phosphoenolpyruvate-forming) (MNXR57656_i), EC 4.1.1.32, 4.1.1.49
   H(+) + CO(2) + phosphoenolpyruvate + IDP ⇌ ITP(3-) + oxaloacetate  (intracellular)
   Genes: PputUW4_00211 or PputUW4_01057

16. Succinate:CoA ligase (IDP-forming) (MNXR59181_i), EC 6.2.1.4
   H(+) + phosphate + IDP + succinyl-CoA(5-) ⇌ CoA + succinate(2-) + ITP(3-)  (intracellular)
   Genes: PputUW4_03797 or PputUW4_03798

17. Succinate:CoA ligase (ADP-forming) (MNXR4958_i), EC 6.2.1.4, 6.2.1.5
   ADP + phosphate + succinyl-CoA(5-) ⇌ CoA + succinate(2-) + ATP  (intracellular)
   Genes: PputUW4_03797 or PputUW4_03798

18. Succinate:CoA ligase (GDP-forming) (MNXR55927_i), EC 6.2.1.4
   H(+) + CoA + succinate(2-) + GTP ⇌ GDP(2-) + phosphate + succinyl-CoA(5-)  (intracellular)
   Genes: PputUW4_03797 or PputUW4_03798

19. succinyl-CoA:enzyme N6-(dihydrolipoyl)lysine S-succinyltransferase (MNXR15076_i), EC 2.3.1.61
   dihydrolipoylprotein + succinyl-CoA(5-) ⇌ CoA + [Dihydrolipoyllysine-residue succinyltransferase] S-succinyldihydrolipoyllysine  (intracellular)
   Genes: PputUW4_03800 or PputUW4_02965 or PputUW4_03799 or PputUW4_03801 or PputUW4_05411

20. Succinate:ubiquinone oxidoreductase (MNXR35686_i), EC 1.3.5.1
   succinate(2-) + Ubiquinone ⇌ Ubiquinol + fumarate(2-)  (intracellular)
   Genes: PputUW4_03802 or PputUW4_03803 or PputUW4_03804 or PputUW4_03805

21. (S)-malate hydro-lyase (fumarate-forming) (MNXR2338_i), EC 4.2.1.2
   H2O + fumarate(2-) ⇌ (S)-malate  (intracellular)
   Genes: PputUW4_01343 or PputUW4_04340

22. Pyruvate:carbon-dioxide ligase (ADP-forming) (MNXR4112_i), EC 6.4.1.1
   pyruvate + ATP + bicarbonate ⇌ H(+) + oxaloacetate + ADP + phosphate  (intracellular)
   Genes: PputUW4_05383 or PputUW4_05384

23. enzyme N6-(dihydrolipoyl)lysine:NAD+ oxidoreductase (MNXR60456_i), EC 1.8.1.4
   H(+) + NADH(2-) + Enzyme N6-(lipoyl)lysine ⇌ dihydrolipoylprotein + NAD(+)  (intracellular)
   Genes: PputUW4_02965 or PputUW4_03799 or PputUW4_05411 or PputUW4_03800 or PputUW4_03801 or PputUW4_02962 or PputUW4_02963 or PputUW4_02964 or PputUW4_00394 or PputUW4_00395 or PputUW4_04151

24. Isocitrate:NADP+ oxidoreductase (MNXR35657_i), EC 1.1.1.42
   H(+) + oxalatosuccinate(3-) + NADPH ⇌ NADP(+) + isocitrate(3-)  (intracellular)
   Genes: PputUW4_01821 or PputUW4_01822

25. isocitrate hydro-lyase (cis-aconitate-forming) (MNXR30609_i), EC 4.2.1.3
   H2O + cis-aconitate(3-) ⇌ isocitrate(3-)  (intracellular)
   Genes: PputUW4_02915 or PputUW4_03534 or PputUW4_03656

Genes: PputUW4_00395, PputUW4_04151, PputUW4_00877, PputUW4_04355, PputUW4_04612, PputUW4_04613, PputUW4_00394, PputUW4_02965, PputUW4_03799, PputUW4_05411, PputUW4_03800, PputUW4_03801, PputUW4_02962, PputUW4_02963, PputUW4_02964, PputUW4_00211, PputUW4_01057, PputUW4_03797, PputUW4_03798, PputUW4_01821, PputUW4_01822, PputUW4_01343, PputUW4_04340, PputUW4_02915, PputUW4_03534, PputUW4_03656, PputUW4_03806, PputUW4_01805, PputUW4_03343, PputUW4_05383, PputUW4_05384, PputUW4_03802, PputUW4_03803, PputUW4_03804, PputUW4_03805